One subsystem of I48 (AGStecher/OMM12-Resource), a genome-scale metabolic model of Bacteroides caecimuris: 10 reactions and 1 gene.

1. Methylmalonyl-CoA epimerase, EC 5.1.99.1
   L-methylmalonyl-CoA <=> D-methylmalonyl-CoA  (cytosol)
   KEGG R02765; MetaNetX MNXR101657

2. (3R)-3-Hydroxyacyl-CoA:NADP+ oxidoreductase, EC 1.1.1.36
   NADP + (R)-3-Hydroxyacyl-CoA <=> H+ + NADPH + 3-Oxoacyl-CoA  (cytosol)
   Genes: QQR18857_1
   KEGG R01779; MetaNetX MNXR107165

3. 3_Hydroxybutyryl_CoA_reductase, EC 1.1.1.36
   NAD + M_3_Hydroxybutyryl_CoA <=> 2 H+ + NADH + Acetoacetyl-CoA  (cytosol)
   Genes: QQR18857_1

4. (R)-3-Hydroxybutanoyl-CoA:NADP+ oxidoreductase, EC 1.1.1.36
   H+ + NADPH + Acetoacetyl-CoA => NADP + (R)-3-Hydroxybutanoyl-CoA  (cytosol)
   Genes: QQR18857_1
   KEGG R01977; MetaNetX MNXR107256

5. (S)-3-Hydroxybutanoyl-CoA:NADP+ oxidoreductase, EC 1.1.1.36
   2 H+ + NADPH + Acetoacetyl-CoA => NADP + 3-Hydroxybutanoyl-CoA  (cytosol)
   Genes: QQR18857_1
   KEGG R05576; MetaNetX MNXR109694

6. (3R)-3-Hydroxyacyl-CoA:NADP+ oxidoreductase, EC 1.1.1.36
   H+ + NADPH + 3-Oxodecanoyl-CoA <=> NADP + (R)-Hydroxydecanoyl-CoA  (cytosol)
   Genes: QQR18857_1

7. (R)-Hydroxyacyl-CoA:NADP oxidoreductase, EC 1.1.1.36
   H+ + NADPH + 3-Oxododecanoyl-CoA <=> NADP + (R)-3-Hydroxydodecanoyl-CoA  (cytosol)
   Genes: QQR18857_1

8. (3R)-3-Hydroxyacyl-CoA:NADP+ oxidoreductase, EC 1.1.1.36
   H+ + NADPH + 3-Oxotetradecanoyl-CoA <=> NADP + (R)-3-hydroxytetradecanoyl-coa  (cytosol)
   Genes: QQR18857_1

9. (3R)-3-Hydroxyacyl-CoA:NADP+ oxidoreductase, EC 1.1.1.36
   H+ + NADPH + 3-Oxohexanoyl-CoA <=> NADP + (R)-Hydroxyhexanoyl-CoA  (cytosol)
   Genes: QQR18857_1

10. (3R)-3-Hydroxyacyl-CoA:NADP+ oxidoreductase, EC 1.1.1.36
   H+ + NADPH + 3-Oxooctanoyl-CoA <=> NADP + (R)-Hydroxyoctanoyl-CoA  (cytosol)
   Genes: QQR18857_1

Subsystem: ethylmalonyl-CoA pathway